Organism: Saccharomyces cerevisiae S288C
Source: YMDB

## Proteins
Probable 1-acyl-sn-glycerol-3-phosphate acyltransferase (SLC1, YDL052C, P33333); Glycerol-3-phosphate O-acyltransferase 1 (GPT1, YBL011W, P32784); Glycerol-3-phosphate O-acyltransferase 2 (GPT2, YKR067W, P36148); Lysophospholipid acyltransferase (ALE1, YOR175C, Q08548); CDP-diacylglycerol--glycerol-3-phosphate 3-phosphatidyltransferase (PGS1, YCL004W, P25578); Phosphatidate cytidylyltransferase (CDS1, YBR029C, P38221); Cardiolipin synthase (CRD1, YDL142C, Q07560); Lipase 5 (TGL5, YOR081C, Q12043); Lipase 4 (TGL4, YKR089C, P36165); Phosphatidylglycerophosphatase GEP4, mitochondrial (GEP4, YHR100C, P38812); Taz1p (N1NWI7); Cld1p (N1P9W4); Mitochondrial distribution and morphology protein 35 (MDM35, YKL053C-A, O60200); Mitochondrial distribution and morphology protein 10 (MDM10, YAL010C, P18409); Maintenance of mitochondrial morphology protein 1 (MMM1, YLL006W, P41800); Mitochondrial distribution and morphology protein 34 (MDM34, YGL219C, P53083); Phosphatidate cytidylyltransferase, mitochondrial (TAM41, YGR046W, P53230); Protein UPS1, mitochondrial (UPS1, YLR193C, Q05776); Lysophosphatidic acid:oleoyl-CoA acyltransferase 1 (LOA1, YPR139C, Q06508); Mitochondrial distribution and morphology protein 12 (MDM12, YOL009C, Q92328)

## Metabolites
Coenzyme A; Glycerol 3-phosphate; Pyrophosphate; LPA(16:0/0:0); Cytidine triphosphate; Palmityl-CoA; Dihydroxyacetone phosphate; Cytidine monophosphate; NADPH; NADP; hexadec-2-enoyl-CoA; palmitoyl-CoA; hydron; water; phosphate; PA(16:0/16:1(9Z)); CL(10:0/10:0/23:1(9Z)/27:1(9Z)); 1-MLCL(0:0/10:0/10:0/23:1(9Z)); 2-MLCL(10:0/10:0/23:1(9Z)/0:0); CDP-DG(10:0/10:0); CDP-DG(23:1(9Z)/27:1(9Z)); PA(10:0/10:0); Glycerone phosphate; PG(10:0/10:0); PGP(10:0/10:0)

## Reactions of these enzymes among the pathway's metabolites
1. PA(10:0/10:0) + Hydrogen Ion + Cytidine triphosphate => Pyrophosphate + CDP-DG(10:0/10:0); enzyme: Phosphatidate cytidylyltransferase (CDS1), Phosphatidate cytidylyltransferase, mitochondrial (TAM41)
2. CDP-DG(10:0/10:0) + Glycerol 3-phosphate => PGP(10:0/10:0) + hydron + Cytidine monophosphate; enzyme: CDP-diacylglycerol--glycerol-3-phosphate 3-phosphatidyltransferase (PGS1)
3. PGP(10:0/10:0) + water => phosphate + PG(10:0/10:0); enzyme: Phosphatidylglycerophosphatase GEP4, mitochondrial (GEP4)
4. PG(10:0/10:0) + CDP-DG(23:1(9Z)/27:1(9Z)) => Cytidine monophosphate + Hydrogen Ion + CL(10:0/10:0/23:1(9Z)/27:1(9Z)); enzyme: Cardiolipin synthase (CRD1)
5. CL(10:0/10:0/23:1(9Z)/27:1(9Z)) => 1-MLCL(0:0/10:0/10:0/23:1(9Z)); enzyme: Cld1p (N1P9W4)
6. 2-MLCL(10:0/10:0/23:1(9Z)/0:0) => CL(10:0/10:0/23:1(9Z)/27:1(9Z)); enzyme: Taz1p (N1NWI7)

Pathway: Cardiolipin Biosynthesis CL(10:0/10:0/23:1(9Z)/27:1(9Z)) (PW003706)